AGORA2 Streptococcus agalactiae FSL S3 277: Vitamin B6 metabolism
Organism: Streptococcus agalactiae FSL S3 277
8 reactions and 8 genes.

1. Erythrose 4-phosphate dehydrogenase, EC 1.2.1.72
   D-Erythrose 4-phosphate + H2O + NAD+ ⇌ 4-Phospho-D-erythronate + 2 H+ + NADH  (cytosol)
   Genes: 1154781.3.1.peg

2. Erythronate 4-phosphate (4per) dehydrogenase, EC 1.1.1.290
   4-Phospho-D-erythronate + NAD+ ⇌ H+ + NADH + 2-Oxo-3-hydroxy-4-phosphobutanoate  (cytosol)
   Genes: 1154781.3.1691_4.peg

3. O-Phospho-4-hydroxy-L-threonine:2-oxoglutarate aminotransferase, EC 2.6.1.52
   L-glutamate + 2-Oxo-3-hydroxy-4-phosphobutanoate ⇌ 2-Oxoglutarate + O-Phospho-4-hydroxy-L-threonine  (cytosol)
   Genes: 1154781.3.1689.peg

4. 4-Hydroxy-L-threonine synthase, EC 4.2.3.1
   H2O + O-Phospho-4-hydroxy-L-threonine → 4-Hydroxy-L-threonine + phosphate  (cytosol)
   Genes: SAG0021_RS121960 or WP_001029131.1

5. Pyridoxine biosynthesis glutamine amidotransferase, EC 2.4.2.-
   Glyceraldehyde 3-phosphate + L-glutamine + D-ribulose 5-phosphate(2-) → L-glutamate + 3 H2O + H+ + phosphate + Pyridoxal 5-phosphate  (cytosol)

6. Pyridoxamine Kinase, EC 2.7.1.35
   ATP + Pyridoxamine → ADP + H+ + Pyridoxamine 5-phosphate  (cytosol)
   Genes: WP_001220331.1 or SAG0021_RS114790

7. Pyridoxal Kinase, EC 2.7.1.35
   ATP + Pyridoxal → ADP + H+ + Pyridoxal 5-phosphate  (cytosol)
   Genes: 1154781.3.1839_12.peg

8. Pyridoxine Kinase, EC 2.7.1.35
   ATP + Pyridoxine → ADP + H+ + Pyridoxine 5-phosphate  (cytosol)
   Genes: WP_001220331.1 or SAG0021_RS114790

Genes: SAG0021_RS121960, WP_001029131.1, 1154781.3.1.peg, 1154781.3.1689.peg, 1154781.3.1691_4.peg, WP_001220331.1, SAG0021_RS114790, 1154781.3.1839_12.peg